Path2Models BMID000000141183: Butanoate metabolism
Organism: Francisella sp. (strain TX077308)
16 reactions and 19 genes.
The model assigns no subsystems; reactions are grouped by the KEGG pathway of their KEGG reaction, so a group may be only a fragment of its pathway. Arrows are two-way because the pipeline did not curate directions.

1. Succinate-semialdehyde:NADP+ oxidoreductase (MNXR4910_i), EC 1.2.1.16, 1.2.1.79
   2 H(+) + succinate(2-) + NADPH <-> 4-oxobutanoate + H2O + NADP(+)  (intracellular)
   Genes: F7308_0117 or MetaCyc_GHZ6_117_MONOMER

2. (S)-3-Hydroxybutanoyl-CoA:NADP+ oxidoreductase (MNXR5688_i), EC 1.1.1.157, 1.1.1.35
   H(+) + acetoacetyl-CoA(4-) + NADPH <-> (S)-3-hydroxybutanoyl-CoA(4-) + NADP(+)  (intracellular)
   Genes: F7308_0833

3. (S)-3-Hydroxybutanoyl-CoA:NAD+ oxidoreductase (MNXR2899_i), EC 1.1.1.157, 1.1.1.211, 1.1.1.35
   H(+) + NADH(2-) + acetoacetyl-CoA(4-) <-> (S)-3-hydroxybutanoyl-CoA(4-) + NAD(+)  (intracellular)
   Genes: F7308_0833

4. (R)-3-Hydroxybutanoate:NAD+ oxidoreductase (MNXR943_i), EC 1.1.1.30
   (R)-3-hydroxybutanoate + NAD(+) <-> H(+) + NADH(2-) + acetoacetate  (intracellular)
   Genes: F7308_1308 or MetaCyc_GHZ6_1343_MONOMER

5. Succinate-semialdehyde:NAD+ oxidoreductase (MNXR4909_i), EC 1.2.1.16, 1.2.1.24
   2 H(+) + NADH(2-) + succinate(2-) <-> 4-oxobutanoate + H2O + NAD(+)  (intracellular)
   Genes: F7308_0117

6. R03544 (MNXR15352_i), EC 1.1.1.-
   H(+) + NADH(2-) + butanal <-> butan-1-ol + NAD(+)  (intracellular)

7. R03545 (MNXR5472_i), EC 1.1.1.-
   H(+) + butanal + NADPH <-> butan-1-ol + NADP(+)  (intracellular)

8. butanal:NADP+ oxidoreductase (CoA-acylating) (MNXR6304_i), EC 1.2.1.10, 1.2.1.57
   H(+) + butanoyl-CoA + NADPH <-> butanal + CoA + NADP(+)  (intracellular)

9. 4-aminobutanoate:2-oxoglutarate aminotransferase (MNXR30569_i), EC 2.6.1.19
   4-oxobutanoate + L-glutamate <-> 4-aminobutanoate + 2-oxoglutarate  (intracellular)
   Genes: MetaCyc_GHZ6_267_MONOMER

10. L-glutamate 1-carboxy-lyase (4-aminobutanoate-forming) (MNXR31600_i), EC 4.1.1.15, 4.1.1.19
   H(+) + L-glutamate <-> CO(2) + 4-aminobutanoate  (intracellular)
   Genes: F7308_0504 or MetaCyc_GHZ6_515_MONOMER

11. pyruvate:pyruvate acetaldehydetransferase (decarboxylating) (MNXR392_i), EC 2.2.1.6, 4.1.3.18
   H(+) + 2 pyruvate <-> CO(2) + 2-acetyllactate  (intracellular)
   Genes: F7308_1572 or F7308_1573 or MetaCyc_GHZ6_1606_MONOMER or MetaCyc_GHZ6_1607_MONOMER

12. pyruvate:ferredoxin 2-oxidoreductase (CoA-acetylating) (MNXR56605_i), EC 1.2.7.-, 1.2.7.1
   H(+) + CO(2) + reduced ferredoxin + acetyl-CoA(4-) <-> CoA + oxidized ferredoxin + pyruvate  (intracellular)
   Genes: F7308_0782 or F7308_0784 or F7308_0785

13. Acetyl-CoA:formate C-acetyltransferase (MNXR4175_i), EC 1.97.1.4, 2.3.1.54
   CoA + pyruvate <-> acetyl-CoA(4-) + formate  (intracellular)
   Genes: F7308_0782 or F7308_0784 or F7308_0785

14. Butanoyl-CoA:acetate CoA-transferase (MNXR980_i), EC 2.8.3.8
   acetyl-CoA(4-) + butyrate <-> butanoyl-CoA + acetate  (intracellular)

15. Succinate:ubiquinone oxidoreductase (MNXR35686_i), EC 1.3.5.1
   succinate(2-) + Ubiquinone <-> Ubiquinol + fumarate(2-)  (intracellular)
   Genes: F7308_0571 or F7308_0573 or F7308_0574 or F7308_0575

16. (3R)-3-Hydroxybutanoyl-CoA hydro-lyase (MNXR154_i), EC 1.1.1.36, 4.2.1.55
   H2O + crotonoyl-CoA(4-) <-> (R)-3-hydroxybutanoyl-CoA(4-)  (intracellular)